AGORA 1.03 Bacteroides salyersiae WAL 10018 = DSM 18765 = JCM 12988: Fatty acid oxidation
Organism: Bacteroides salyersiae WAL 10018 = DSM 18765 = JCM 12988
6 reactions and 6 genes.

1. Acetyl Coenzyme A Carboxylase, EC 6.4.1.2
   Acetyl-CoA + ATP + Bicarbonate -> ADP + H+ + Malonyl-CoA + phosphate  (cytosol)
   Genes: 1121101.3.peg.2876 or 1121101.3.peg.2877

2. Malonyl Coenzyme A-Acp Transacylase, EC 2.3.1.-, 2.3.1.0, 2.3.1.39
   acyl carrier protein + Malonyl-CoA <-> CoA + Malonyl-[acyl-carrier protein]  (cytosol)
   Genes: 1121101.3.peg.2876 or 1121101.3.peg.2877

3. Acetyl Coenzyme A Acp Transacylase, EC 2.3.1.-, 2.3.1.179, 2.3.1.180
   acyl carrier protein + Acetyl-CoA <-> Acetyl-ACP + CoA  (cytosol)
   Genes: (g.29562.CDS.3924 or g.29562.CDS.292) and g.29562.CDS.1018

4. fatty-acid-CoA thioesterase (hexadecanoate), EC 3.1.2.2, 3.1.2.22
   H2O + Palmitoyl-CoA (n-C16:0CoA) -> CoA + H+ + Hexadecanoate (n-C16:0)  (cytosol)
   Genes: g.29562.CDS.4256

5. fatty-acid-CoA thioesterase (octadecanoate), EC 3.1.2.2
   H2O + Stearoyl-CoA (n-C18:0CoA) -> CoA + H+ + octadecanoate (n-C18:0)  (cytosol)
   Genes: g.29562.CDS.4256

6. fatty-acid-CoA thioesterase (octadecenoate)
   H2O + Octadecenoyl-CoA (n-C18:1CoA) -> CoA + H+ + octadecenoate (n-C18:1)  (cytosol)
   Genes: g.29562.CDS.4256

Genes: 1121101.3.peg.2876, 1121101.3.peg.2877, g.29562.CDS.3924, g.29562.CDS.292, g.29562.CDS.1018, g.29562.CDS.4256